Pathway: Metabolic pathways - Penaeus vannamei (Pacific white shrimp) (part 6 of 10)
KEGG pathway pvm01100
Organism: Penaeus vannamei (Pacific white shrimp) (Eukaryotes > Animals > other Arthropods > Crustaceans)
Projected from a reference pathway through KEGG orthologs, so not all of it need apply to this organism.

Further reactions
Mercaptopyruvate <=> L-Cysteine. L-Cysteine + 2-Oxoglutarate <=> Mercaptopyruvate + Glutamate (R00896, EC 2.6.1.1). Catalysed by aspartate aminotransferase, cytoplasmic: Got1; aspartate aminotransferase, mitochondrial: Got2.
Phosphoenolpyruvate <=> Pyruvate. Nucleoside triphosphate + Pyruvate <=> NDP + Phosphoenolpyruvate (R02320, EC 2.7.1.40). Catalysed by pyruvate kinase: 113828822, 113828831.
2-Oxoglutarate <=> Succinyl-CoA. 2-Oxoglutarate + CoA + NAD+ <=> Succinyl-CoA + CO2 + NADH + H+ (R08549, EC 1.2.1.105). Catalysed by 2-oxoglutarate dehydrogenase E1 component: Ogdh; dihydrolipoyl dehydrogenase: 113821421, 113826467; 2-oxoglutarate dehydrogenase E2 component (dihydrolipoamide succinyltransferase): 113802091.
D-Glutamate <=> D-Glutamine. D-Glutamine + H2O <=> D-Glutamate + Ammonia (R01579, EC 3.5.1.2). Catalysed by glutaminase: 113811381, 113813618, 113818992, 113819794.
Desmosterol <=> Cholesterol. Cholesterol + NADP+ <=> Desmosterol + H+ + NADPH (R01457, EC 1.3.1.72). Catalysed by Delta24-sterol reductase: 113816839, 113829565.
7-Dehydrodesmosterol <=> 7-Dehydrocholesterol. 7-Dehydrodesmosterol + NADPH + H+ <=> 7-Dehydrocholesterol + NADP+ (R07507, EC 1.3.1.72). Catalysed by Delta24-sterol reductase: 113816839, 113829565.
Lathosterol <=> 5alpha-Cholesta-7,24-dien-3beta-ol. Lathosterol + NADP+ <=> 5alpha-Cholesta-7,24-dien-3beta-ol + NADPH + H+ (R05703, EC 1.3.1.72). Catalysed by Delta24-sterol reductase: 113816839, 113829565.
2-Methylpropanoyl-CoA <=> 2-Methylprop-2-enoyl-CoA. 2-Methylpropanoyl-CoA + Acceptor <=> 2-Methylprop-2-enoyl-CoA + Reduced acceptor (R02661, EC 1.3.8.1, 1.3.8.5, 1.3.8.7, 1.3.99.-). Catalysed by butyryl-CoA dehydrogenase: Arc42; acyl-CoA dehydrogenase: 113802667, 138866702, 138866703; short-chain 2-methylacyl-CoA dehydrogenase: 113821404; isobutyryl-CoA dehydrogenase: 113804834.
2-Methylprop-2-enoyl-CoA <=> (S)-3-Hydroxyisobutyryl-CoA. 2-Methylprop-2-enoyl-CoA + H2O <=> (S)-3-Hydroxyisobutyryl-CoA (R04224, EC 4.2.1.17). Catalysed by enoyl-CoA hydratase: Echs1; enoyl-CoA hydratase / long-chain 3-hydroxyacyl-CoA dehydrogenase: Mtpalpha.
(S)-3-Hydroxyisobutyryl-CoA <=> (S)-3-Hydroxyisobutyrate. (S)-3-Hydroxyisobutyryl-CoA + H2O <=> CoA + (S)-3-Hydroxyisobutyrate (R05064, EC 3.1.2.4). Catalysed by 3-hydroxyisobutyryl-CoA hydrolase: Hibch, 113829634.
(S)-3-Hydroxyisobutyrate <=> (S)-Methylmalonate semialdehyde. (S)-3-Hydroxyisobutyrate + NAD+ <=> (S)-Methylmalonate semialdehyde + NADH + H+ (R05066, EC 1.1.1.31). Catalysed by 3-hydroxyisobutyrate dehydrogenase: 138861472.
(S)-Methylmalonate semialdehyde <=> Propanoyl-CoA. (S)-Methylmalonate semialdehyde + CoA + NAD+ <=> Propanoyl-CoA + CO2 + NADH + H+ (R00935, EC 1.2.1.27). Catalysed by malonate-semialdehyde dehydrogenase (acetylating) / methylmalonate-semialdehyde dehydrogenase: 113808752.
(S)-Methylmalonate semialdehyde <=> Methylmalonate. (S)-Methylmalonate semialdehyde + NAD+ + H2O <=> Methylmalonate + NADH + H+ (R03869, EC 1.2.1.3). Catalysed by aldehyde dehydrogenase (NAD+): 113803075, Aldh, 113823713; aldehyde dehydrogenase family 9 member A1: 113817093, 113817275; aldehyde dehydrogenase family 7 member A1: Aldh7A1.
(S)-Methylmalonate semialdehyde <=> L-3-Aminoisobutanoate. L-3-Aminoisobutanoate + 2-Oxoglutarate <=> (S)-Methylmalonate semialdehyde + L-Glutamate (R04188, EC 2.6.1.22). Catalysed by 4-aminobutyrate aminotransferase / (S)-3-amino-2-methylpropionate transaminase: 113823514, Gabat.
2-Methylpropanoyl-CoA <=> [Dihydrolipoyllysine-residue (2-methylpropanoyl)transferase] S-(2-methylpropanoyl)dihydrolipoyllysine. 2-Methylpropanoyl-CoA + Enzyme N6-(dihydrolipoyl)lysine <=> CoA + [Dihydrolipoyllysine-residue (2-methylpropanoyl)transferase] S-(2-methylpropanoyl)dihydrolipoyllysine (R02662, EC 2.3.1.168). Catalysed by 2-oxoisovalerate dehydrogenase E2 component (dihydrolipoyl transacylase): Dbct.
(9Z,12Z,15Z)-Octadecatrienoic acid <=> Phosphatidylcholine. Phosphatidylcholine + H2O <=> 1-Acyl-sn-glycero-3-phosphocholine + (9Z,12Z,15Z)-Octadecatrienoic acid (R07859, EC 3.1.1.4). Catalysed by secretory phospholipase A2: 113804053, 113808511, 113813548, 113816936, 113820851, 113821709, 113830619; cytosolic phospholipase A2: 113801269; calcium-independent phospholipase A2: iPLA2-VIA (113803429), 113821399.
Phosphatidylcholine <=> Phosphatidate. Phosphatidylcholine + H2O <=> Phosphatidate + Choline (R01310, EC 3.1.4.4). Catalysed by phospholipase D1/2: 113809990, 113819076, 113819078, 113823599; phospholipase D3/4: 113825199.
Phosphatidylcholine <=> Phosphatidylserine. Phosphatidylcholine + L-Serine <=> Phosphatidylserine + Choline (R07377). Catalysed by phosphatidylserine synthase 1: 113806231.
Phenylpyruvate <=> 2-Hydroxyphenylacetate. Phenylpyruvate + Oxygen <=> 2-Hydroxyphenylacetate + CO2 (R01372, EC 1.13.11.27). Catalysed by 4-hydroxyphenylpyruvate dioxygenase: 113815686.
Phenylpyruvate <=> 2-Hydroxy-3-phenylpropenoate (R01378, EC 5.3.2.1). Catalysed by phenylpyruvate tautomerase: 113803303, 113803305.
Phenylacetic acid <=> Phenylacetaldehyde. Phenylacetaldehyde + NAD+ + H2O <=> Phenylacetic acid + NADH + H+ (R02536, EC 1.2.1.5). Catalysed by aldehyde dehydrogenase (NAD(P)+): 113804012, Aldh-III, 113813545, 113820054, 113825730.
Phenylacetic acid <=> Phenylacetaldehyde. Phenylacetaldehyde + NADP+ + H2O <=> Phenylacetic acid + NADPH + H+ (R02537, EC 1.2.1.5). Catalysed by aldehyde dehydrogenase (NAD(P)+): 113804012, Aldh-III, 113813545, 113820054, 113825730.
3-Fumarylpyruvate <=> Fumarate + Pyruvate. 3-Fumarylpyruvate + H2O <=> Fumarate + Pyruvate (R01085, EC 3.7.1.5). Catalysed by acylpyruvate hydrolase: 113829271.
L-Phenylalanine <=> Phenethylamine. L-Phenylalanine <=> Phenethylamine + CO2 (R00699, EC 4.1.1.28). Catalysed by aromatic-L-amino-acid/L-tryptophan decarboxylase: 113819273, Ddc.
L-Phenylalanine <=> L-Tyrosine. Tetrahydrobiopterin + L-Phenylalanine + Oxygen <=> Dihydrobiopterin + L-Tyrosine + H2O (R01795, EC 1.14.16.1). Catalysed by phenylalanine-4-hydroxylase: Hn (113809419).
L-Tyrosine + 3,4-Dihydroxy-L-phenylalanine <=> Dopaquinone. 3,4-Dihydroxy-L-phenylalanine + L-Tyrosine + Oxygen <=> Dopaquinone + 3,4-Dihydroxy-L-phenylalanine + H2O (R02078, EC 1.14.18.1). Catalysed by tyrosinase: 113827912.
3-(4-Hydroxyphenyl)pyruvate <=> 2-Hydroxy-3-(4-hydroxyphenyl)propenoate (R03342, EC 5.3.2.1). Catalysed by phenylpyruvate tautomerase: 113803303, 113803305.
4-Hydroxyphenylacetaldehyde <=> 4-Hydroxyphenylacetate. 4-Hydroxyphenylacetaldehyde + NAD+ + H2O <=> 4-Hydroxyphenylacetate + NADH + H+ (R02695, EC 1.2.1.5). Catalysed by aldehyde dehydrogenase (NAD(P)+): 113804012, Aldh-III, 113813545, 113820054, 113825730.
4-Hydroxyphenylacetaldehyde <=> 4-Hydroxyphenylacetate. 4-Hydroxyphenylacetaldehyde + NADP+ + H2O <=> 4-Hydroxyphenylacetate + NADPH + H+ (R02697, EC 1.2.1.5). Catalysed by aldehyde dehydrogenase (NAD(P)+): 113804012, Aldh-III, 113813545, 113820054, 113825730.
Caffeate <=> Caffeoyl-CoA. ATP + Caffeate + CoA <=> AMP + Diphosphate + Caffeoyl-CoA (R01943, EC 6.2.1.12). Catalysed by 4-coumarate--CoA ligase: 113804621, 113804690, 113804700, 113808480, 113810111, 113811726, 113812130.
Ferulate <=> Feruloyl-CoA. ATP + Ferulate + CoA <=> AMP + Diphosphate + Feruloyl-CoA (R02194, EC 6.2.1.12). Catalysed by 4-coumarate--CoA ligase: 113804621, 113804690, 113804700, 113808480, 113810111, 113811726, 113812130.
Sinapate <=> Sinapoyl-CoA. ATP + Sinapate + CoA <=> AMP + Diphosphate + Sinapoyl-CoA (R02221, EC 6.2.1.12). Catalysed by 4-coumarate--CoA ligase: 113804621, 113804690, 113804700, 113808480, 113810111, 113811726, 113812130.
5-Hydroxyferulic acid <=> 5-Hydroxyferuloyl-CoA. 5-Hydroxyferulic acid + CoA + ATP <=> 5-Hydroxyferuloyl-CoA + AMP + Diphosphate (R06583, EC 6.2.1.12). Catalysed by 4-coumarate--CoA ligase: 113804621, 113804690, 113804700, 113808480, 113810111, 113811726, 113812130.
4-Coumaryl alcohol <=> p-Hydroxyphenyl lignin (R04007, EC 1.11.1.7). Catalysed by peroxiredoxin 6: Prx6a (113823673).
Coniferyl alcohol <=> Guaiacyl lignin (R02596, EC 1.11.1.7). Catalysed by peroxiredoxin 6: Prx6a.
Sinapyl alcohol <=> Syringyl lignin (R03919, EC 1.11.1.7). Catalysed by peroxiredoxin 6: Prx6a.
2,3-Bisphospho-D-glycerate <=> 2-Phospho-D-glycerate. 2,3-Bisphospho-D-glycerate + H2O <=> 2-Phospho-D-glycerate + Orthophosphate (R09532, EC 3.1.3.80). Catalysed by multiple inositol-polyphosphate phosphatase / 2,3-bisphosphoglycerate 3-phosphatase: 113802440, 113806211, 113810022, 113810059, 113812806, 113829191, 113829192, 113830466.
D-Ribulose 5-phosphate <=> D-Ribulose. ATP + D-Ribulose <=> ADP + D-Ribulose 5-phosphate (R01526, EC 2.7.1.47). Catalysed by D-ribulokinase: 113822911.
GTP <=> GMP. GTP + H2O <=> GMP + Diphosphate (R00426, EC 3.6.1.9). Catalysed by ectonucleotide pyrophosphatase/phosphodiesterase family member 1/3: 113801045, 113806994, 113814307, 113815012.
GMP <=> GDP. GDP + H2O <=> GMP + Orthophosphate (R00328, EC 3.6.1.5, 3.6.1.6). Catalysed by apyrase: 113817837; ectonucleoside triphosphate diphosphohydrolase 5/6: NTPase (113803114); soluble calcium-activated nucleotidase 1: 113812035.
GDP <=> GTP. GTP + H2O <=> GDP + Orthophosphate (R00335, EC 3.6.1.5). Catalysed by apyrase: 113817837.
Guanosine 3',5'-bis(diphosphate) <=> GDP. Guanosine 3',5'-bis(diphosphate) + H2O <=> GDP + Diphosphate (R00336, EC 3.1.7.2). Catalysed by guanosine-3',5'-bis(diphosphate) 3'-pyrophosphohydrolase: Mesh1 (113823845).
GDP <=> GTP. GTP + Pyruvate <=> GDP + Phosphoenolpyruvate (R00430, EC 2.7.1.40). Catalysed by pyruvate kinase: 113828822, 113828831.
GTP <=> 3',5'-Cyclic GMP. GTP <=> 3',5'-Cyclic GMP + Diphosphate (R00434, EC 4.6.1.1, 4.6.1.2). Catalysed by adenylate cyclase: 113825750; guanylate cyclase, other: 113819611, 113824967; adenylate cyclase 5: 113822760; adenylate cyclase 8: 113803537; adenylate cyclase 9: Ac13E (113829994); guanylate cyclase soluble subunit alpha: Gycalpha99B (113823998); guanylate cyclase soluble subunit beta: Gycbeta100B (113807992); atrial natriuretic peptide receptor 1: 113805203.
3',5'-Cyclic GMP <=> GMP. 3',5'-Cyclic GMP + H2O <=> GMP (R01234, EC 3.1.4.17, 3.1.4.35). Catalysed by dual 3',5'-cyclic-AMP and -GMP phosphodiesterase 11: Pde11 (113813671); calcium/calmodulin-dependent 3',5'-cyclic nucleotide phosphodiesterase: Pde1c (113800928); high affinity cGMP-specific 3',5'-cyclic phosphodiesterase 9: Pde9 (113811781), 138860889; cGMP-specific 3',5'-cyclic phosphodiesterase, invertebrate: Pde6 (113823981); cGMP-dependent 3',5'-cyclic phosphodiesterase: 113812769; cAMP and cAMP-inhibited cGMP 3',5'-cyclic phosphodiesterase 10: 113816883.
Guanine <=> GMP. GMP + Diphosphate <=> Guanine + 5-Phospho-alpha-D-ribose 1-diphosphate (R01229, EC 2.4.2.8). Catalysed by hypoxanthine phosphoribosyltransferase: 113816128.
Xanthine <=> Xanthosine 5'-phosphate. Xanthosine 5'-phosphate + Diphosphate <=> Xanthine + 5-Phospho-alpha-D-ribose 1-diphosphate (R02142, EC 2.4.2.8). Catalysed by hypoxanthine phosphoribosyltransferase: 113816128.
Xanthosine 5'-phosphate <=> Xanthosine. Xanthosine 5'-phosphate + H2O <=> Xanthosine + Orthophosphate (R02719, EC 3.1.3.5). Catalysed by 5'-nucleotidase: Nt5b.
Xanthosine <=> Xanthine. Xanthosine + Orthophosphate <=> Xanthine + alpha-D-Ribose 1-phosphate (R02297, EC 2.4.2.1). Catalysed by purine-nucleoside phosphorylase: 113818958.
1,7-Dimethylxanthine <=> 1,7-Dimethyluric acid. 1,7-Dimethylxanthine + Oxygen + H2O <=> 1,7-Dimethyluric acid + Hydrogen peroxide (R07977, EC 1.17.3.2). Catalysed by xanthine dehydrogenase/oxidase: 113803334, 113807596, 113809599, 113816325, 113816330, 113818250, 113820698, 113821249, 113822117.
dGTP <=> dGMP. dGTP + H2O <=> dGMP + Diphosphate (R01855, EC 3.6.1.-). Catalysed by XTP/dITP diphosphohydrolase: 113812420.
Deoxyguanosine <=> dGMP. ATP + Deoxyguanosine <=> ADP + dGMP (R01967, EC 2.7.1.145). Catalysed by deoxynucleoside kinase: 113818333.
Deoxyguanosine <=> dGMP. dGMP + H2O <=> Deoxyguanosine + Orthophosphate (R01968, EC 3.1.3.5, 3.1.3.89). Catalysed by 5'-nucleotidase: Nt5b; 5'-deoxynucleotidase: 113812499.
Deoxyguanosine <=> Guanine. Deoxyguanosine + Orthophosphate <=> Guanine + 2-Deoxy-D-ribose 1-phosphate (R01969, EC 2.4.2.1). Catalysed by purine-nucleoside phosphorylase: 113818958.
Tetrahydrofolate <=> 10-Formyltetrahydrofolate. 10-Formyltetrahydrofolate + NADP+ + H2O <=> Tetrahydrofolate + CO2 + NADPH + H+ (R00941, EC 1.5.1.6). Catalysed by formyltetrahydrofolate dehydrogenase: 113817880.
5,10-Methylenetetrahydrofolate <=> 5-Methyltetrahydrofolate. 5-Methyltetrahydrofolate + NADP+ <=> 5,10-Methylenetetrahydrofolate + NADPH + H+ (R01224, EC 1.5.1.53). Catalysed by methylenetetrahydrofolate reductase (NADPH): 113812240.
Tetrahydrofolate <=> Folinic acid. Folinic acid + L-Glutamate <=> Tetrahydrofolate + N-Formyl-L-glutamate (R03189, EC 2.1.2.5). Catalysed by glutamate formiminotransferase / formiminotetrahydrofolate cyclodeaminase: 113810735.
Folinic acid <=> 5,10-Methenyltetrahydrofolate. ATP + Folinic acid + H+ <=> ADP + Orthophosphate + 5,10-Methenyltetrahydrofolate (R02301, EC 6.3.3.2). Catalysed by 5-formyltetrahydrofolate cyclo-ligase: Mthfs (113815341).
5,10-Methenyltetrahydrofolate <=> 5-Formiminotetrahydrofolate. 5-Formiminotetrahydrofolate + H+ <=> 5,10-Methenyltetrahydrofolate + Ammonia (R02302, EC 4.3.1.4). Catalysed by glutamate formiminotransferase / formiminotetrahydrofolate cyclodeaminase: 113810735.
Tetrahydrofolate <=> 10-Formyltetrahydrofolate. L-Methionyl-tRNA + 10-Formyltetrahydrofolate <=> Tetrahydrofolate + N-Formylmethionyl-tRNA (R03940, EC 2.1.2.9). Catalysed by methionyl-tRNA formyltransferase: 113823858.
Tetrahydrofolate <=> 5,10-Methenyltetrahydrofolate. 5'-Phosphoribosylglycinamide + 5,10-Methenyltetrahydrofolate + H2O <=> 5'-Phosphoribosyl-N-formylglycinamide + Tetrahydrofolate (R04326, EC 2.1.2.2). Catalysed by phosphoribosylamine--glycine ligase / phosphoribosylglycinamide formyltransferase / phosphoribosylformylglycinamidine cyclo-ligase: Gart.
Methanethiol <=> Hydrogen sulfide. Methanethiol + Oxygen + H2O <=> Hydrogen sulfide + Formaldehyde + Hydrogen peroxide (R01851, EC 1.8.3.4). Catalysed by methanethiol oxidase: 113825415.
ADP <=> AMP. ADP + H2O <=> AMP + Orthophosphate (R00122, EC 3.6.1.5). Catalysed by apyrase: 113817837.
AMP <=> Adenosine. ATP + Adenosine <=> ADP + AMP (R00185, EC 2.7.1.20). Catalysed by adenosine kinase: Adk2 (113800373), 113801020.
Adenosine <=> Adenine. Adenosine + Orthophosphate <=> Adenine + alpha-D-Ribose 1-phosphate (R01561, EC 2.4.2.1). Catalysed by purine-nucleoside phosphorylase: 113818958.
AMP <=> Adenine. AMP + Diphosphate <=> Adenine + 5-Phospho-alpha-D-ribose 1-diphosphate (R00190, EC 2.4.2.7). Catalysed by adenine phosphoribosyltransferase: Aprt (113813054).
P1,P4-Bis(5'-adenosyl)tetraphosphate <=> ATP. P1,P4-Bis(5'-adenosyl)tetraphosphate + H2O <=> ATP + AMP (R00184, EC 3.6.1.17). Catalysed by bis(5'-nucleosidyl)-tetraphosphatase: Datp (113822959).
ATP <=> AMP. ATP + H2O <=> AMP + Diphosphate (R00087, EC 3.6.1.9). Catalysed by ectonucleotide pyrophosphatase/phosphodiesterase family member 1/3: 113801045, 113806994, 113814307, 113815012.
ATP <=> 3',5'-Cyclic AMP. ATP <=> 3',5'-Cyclic AMP + Diphosphate (R00089, EC 4.6.1.1). Catalysed by adenylate cyclase: 113825750; adenylate cyclase 5: 113822760; adenylate cyclase 8: 113803537; adenylate cyclase 9: Ac13E.
3',5'-Cyclic AMP <=> AMP. 3',5'-Cyclic AMP + H2O <=> AMP (R00191, EC 3.1.4.17, 3.1.4.53). Catalysed by cAMP-specific phosphodiesterase 4: dnc (113828082); dual 3',5'-cyclic-AMP and -GMP phosphodiesterase 11: Pde11; calcium/calmodulin-dependent 3',5'-cyclic nucleotide phosphodiesterase: Pde1c; cGMP-dependent 3',5'-cyclic phosphodiesterase: 113812769; high affinity cAMP-specific and IBMX-insensitive 3',5'-cyclic phosphodiesterase 8: 113808654; cAMP and cAMP-inhibited cGMP 3',5'-cyclic phosphodiesterase 10: 113816883.
dATP <=> dADP. dATP + Pyruvate <=> dADP + Phosphoenolpyruvate (R01138, EC 2.7.1.40). Catalysed by pyruvate kinase: 113828822, 113828831.
dADP <=> dAMP. ATP + dAMP <=> ADP + dADP (R01547, EC 2.7.4.3). Catalysed by adenylate kinase: Ak2, Ak1; adenylate kinase: Ak6.
dAMP <=> Deoxyadenosine. dAMP + H2O <=> Deoxyadenosine + Orthophosphate (R02088, EC 3.1.3.5, 3.1.3.89). Catalysed by 5'-nucleotidase: Nt5b; 5'-deoxynucleotidase: 113812499.
Deoxyadenosine <=> Deoxyinosine. Deoxyadenosine + H2O <=> Deoxyinosine + Ammonia (R02556, EC 3.5.4.4). Catalysed by adenosine deaminase: 113829541; adenosine deaminase CECR1: 113819930, 113819931, 138861480.
Deoxyadenosine <=> Adenine. Deoxyadenosine + Orthophosphate <=> Adenine + 2-Deoxy-D-ribose 1-phosphate (R02557, EC 2.4.2.1). Catalysed by purine-nucleoside phosphorylase: 113818958.
dAMP <=> Deoxyadenosine. ATP + Deoxyadenosine <=> ADP + dAMP (R02089, EC 2.7.1.145). Catalysed by deoxynucleoside kinase: 113818333.
Sulfite <=> Sulfate. Sulfite + Oxygen + H2O <=> Sulfate + Hydrogen peroxide (R00533, EC 1.8.3.1). Catalysed by sulfite oxidase: shop (113825378).
Hydrogen sulfide <=> S-Sulfanylglutathione. Hydrogen sulfide + Glutathione + Quinone <=> S-Sulfanylglutathione + Hydroquinone (R11929, EC 1.8.5.8). Catalysed by eukaryotic sulfide quinone oxidoreductase: Sqor (113827780).
S-Sulfanylglutathione <=> Sulfite. S-Sulfanylglutathione + Oxygen + H2O <=> Glutathione + Sulfite (R08678, EC 1.13.11.18). Catalysed by sulfur dioxygenase: 113806697, sprt (113818431).
Cob(I)yrinate a,c diamide <=> Adenosyl cobyrinate a,c diamide. Cob(I)yrinate a,c diamide + ATP <=> Adenosyl cobyrinate a,c diamide + Triphosphate (R05220, EC 2.5.1.17). Catalysed by cob(I)alamin adenosyltransferase: 113824347.
1-(5'-Phosphoribosyl)-5-amino-4-imidazolecarboxamide <=> 5-Amino-4-imidazolecarboxyamide. 1-(5'-Phosphoribosyl)-5-amino-4-imidazolecarboxamide + Diphosphate <=> 5-Amino-4-imidazolecarboxyamide + 5-Phospho-alpha-D-ribose 1-diphosphate (R04378, EC 2.4.2.7). Catalysed by adenine phosphoribosyltransferase: Aprt.
Hypoxanthine <=> Deoxyinosine. Deoxyinosine + Orthophosphate <=> Hypoxanthine + 2-Deoxy-D-ribose 1-phosphate (R02748, EC 2.4.2.1). Catalysed by purine-nucleoside phosphorylase: 113818958.
IMP <=> Hypoxanthine. IMP + Diphosphate <=> Hypoxanthine + 5-Phospho-alpha-D-ribose 1-diphosphate (R01132, EC 2.4.2.8). Catalysed by hypoxanthine phosphoribosyltransferase: 113816128.
Dimethylallyl diphosphate <=> tRNA containing 6-isopentenyladenosine. Dimethylallyl diphosphate + tRNA adenine <=> Diphosphate + tRNA containing 6-isopentenyladenosine (R01122, EC 2.5.1.75). Catalysed by tRNA dimethylallyltransferase: 113829946.
3-Methyl-2-oxobutanoic acid <=> [Dihydrolipoyllysine-residue (2-methylpropanoyl)transferase] S-(2-methylpropanoyl)dihydrolipoyllysine. 3-Methyl-2-oxobutanoic acid + Enzyme N6-(lipoyl)lysine <=> [Dihydrolipoyllysine-residue (2-methylpropanoyl)transferase] S-(2-methylpropanoyl)dihydrolipoyllysine + CO2 (R01701, EC 1.2.4.4). Catalysed by 2-oxoisovalerate dehydrogenase E1 component subunit alpha: BckdhA; 2-oxoisovalerate dehydrogenase E1 component subunit beta: BckdhB.
2-Oxobutanoate <=> 2-(alpha-Hydroxypropyl)thiamine diphosphate. 2-Oxobutanoate + Thiamin diphosphate <=> 2-(alpha-Hydroxypropyl)thiamine diphosphate + CO2 (R10996, EC 1.2.4.4). Catalysed by 2-oxoisovalerate dehydrogenase E1 component subunit alpha: BckdhA; 2-oxoisovalerate dehydrogenase E1 component subunit beta: BckdhB.
2-(alpha-Hydroxypropyl)thiamine diphosphate <=> Enzyme N6-(S-propyldihydrolipoyl)lysine. 2-(alpha-Hydroxypropyl)thiamine diphosphate + Enzyme N6-(lipoyl)lysine <=> Enzyme N6-(S-propyldihydrolipoyl)lysine + Thiamin diphosphate (R10997, EC 1.2.4.4). Catalysed by 2-oxoisovalerate dehydrogenase E1 component subunit alpha: BckdhA; 2-oxoisovalerate dehydrogenase E1 component subunit beta: BckdhB.
(S)-3-Methyl-2-oxopentanoic acid <=> [Dihydrolipoyllysine-residue (2-methylpropanoyl)transferase] S-(2-methylbutanoyl)dihydrolipoyllysine. (S)-3-Methyl-2-oxopentanoic acid + Enzyme N6-(lipoyl)lysine <=> [Dihydrolipoyllysine-residue (2-methylpropanoyl)transferase] S-(2-methylbutanoyl)dihydrolipoyllysine + CO2 (R04225, EC 1.2.4.4). Catalysed by 2-oxoisovalerate dehydrogenase E1 component subunit alpha: BckdhA; 2-oxoisovalerate dehydrogenase E1 component subunit beta: BckdhB.
(S)-2-Methylbutanoyl-CoA <=> [Dihydrolipoyllysine-residue (2-methylpropanoyl)transferase] S-(2-methylbutanoyl)dihydrolipoyllysine. (S)-2-Methylbutanoyl-CoA + Enzyme N6-(dihydrolipoyl)lysine <=> CoA + [Dihydrolipoyllysine-residue (2-methylpropanoyl)transferase] S-(2-methylbutanoyl)dihydrolipoyllysine (R03174, EC 2.3.1.168). Catalysed by 2-oxoisovalerate dehydrogenase E2 component (dihydrolipoyl transacylase): Dbct.
alpha-D-Glucose <=> D-Fructose (R00878, EC 5.3.1.5). Catalysed by xylose isomerase: 113807007, 113807008, 113807009, 113809365, 113816900.
D-Fructose <=> D-Fructose 6-phosphate. ATP + D-Fructose <=> ADP + D-Fructose 6-phosphate (R00760, EC 2.7.1.1). Catalysed by hexokinase: Hex-A, 113825393.
D-Fructose <=> D-Fructose 1-phosphate. ATP + D-Fructose <=> ADP + D-Fructose 1-phosphate (R00866, EC 2.7.1.3). Catalysed by ketohexokinase: 113813578.
D-Fructose 1-phosphate <=> Glycerone phosphate. D-Fructose 1-phosphate <=> Glycerone phosphate + D-Glyceraldehyde (R02568, EC 4.1.2.13). Catalysed by fructose-bisphosphate aldolase, class I: 113808336, 113808337.
alpha-D-Glucose <=> beta-D-Glucose (R01602, EC 5.1.3.3). Catalysed by aldose 1-epimerase: 113813679.
beta-D-Glucose <=> beta-D-Glucose 6-phosphate. ATP + beta-D-Glucose <=> ADP + beta-D-Glucose 6-phosphate (R01600, EC 2.7.1.1). Catalysed by hexokinase: Hex-A, 113825393.
beta-D-Glucose <=> beta-D-Glucose 6-phosphate. beta-D-Glucose + ADP <=> beta-D-Glucose 6-phosphate + AMP (R09086, EC 2.7.1.147). Catalysed by ADP-dependent glucokinase: 113804697.
alpha-D-Glucose <=> Dextrin. Dextrin + H2O <=> D-Glucose + Dextrin (R01791, EC 3.2.1.3). Catalysed by maltase-glucoamylase: 113821545.
alpha-D-Glucose 6-phosphate <=> alpha-D-Glucose. alpha-D-Glucose 6-phosphate + H2O <=> alpha-D-Glucose + Orthophosphate (R01788, EC 3.1.3.9). Catalysed by glucose-6-phosphatase: 113800716, 113827164.
(Man)1 (Ser/Thr)1 <=> (GlcNAc)1 (Man)1 (Ser/Thr)1. UDP-N-acetyl-D-glucosamine + G13027 <=> UDP + G13026 (R07619, EC 2.4.1.-). Catalysed by beta-1,2-N-acetylglucosaminyltransferase: 113802709.
CTP <=> CMP. CTP + H2O <=> CMP + Diphosphate (R00515, EC 3.6.1.9). Catalysed by ectonucleotide pyrophosphatase/phosphodiesterase family member 1/3: 113801045, 113806994, 113814307, 113815012.
CMP <=> Cytidine. CMP + H2O <=> Cytidine + Orthophosphate (R00511, EC 3.1.3.5, 3.1.3.91). Catalysed by 5'-nucleotidase: Nt5b; 7-methylguanosine nucleotidase: cN-IIIB (113800032).
Cytidine <=> Uridine. Cytidine + H2O <=> Uridine + Ammonia (R01878, EC 3.5.4.5). Catalysed by cytidine deaminase: 113826646.
Malonate <=> Malonyl-CoA. ATP + Malonate + CoA <=> AMP + Diphosphate + Malonyl-CoA (R12300, EC 6.2.1.76, 6.2.1.-). Catalysed by malonyl-CoA/methylmalonyl-CoA synthetase: Acsf3.
CMP <=> Cytidine. ATP + Cytidine <=> ADP + CMP (R00513, EC 2.7.1.48). Catalysed by uridine kinase: Uck (113802390), 113805442, 138866478.
CMP <=> Cytidine. UTP + Cytidine <=> UDP + CMP (R00516). Catalysed by uridine kinase: Uck, 113805442, 138866478.
CMP <=> Cytidine. GTP + Cytidine <=> GDP + CMP (R00517, EC 2.7.1.48). Catalysed by uridine kinase: Uck, 113805442, 138866478.
CMP <=> Cytidine. dATP + Cytidine <=> dADP + CMP (R01548). Catalysed by uridine kinase: Uck, 113805442, 138866478.
CMP <=> Cytidine. dGTP + Cytidine <=> dGDP + CMP (R02091). Catalysed by uridine kinase: Uck, 113805442, 138866478.
CMP <=> Cytidine. dCTP + Cytidine <=> dCDP + CMP (R02371). Catalysed by uridine kinase: Uck, 113805442, 138866478.
CMP <=> Cytidine. dUTP + Cytidine <=> dUDP + CMP (R02372). Catalysed by uridine kinase: Uck, 113805442, 138866478.
CTP <=> CDP. CTP + H2O <=> CDP + Orthophosphate (R00569, EC 3.6.1.5). Catalysed by apyrase: 113817837.
CDP <=> CMP. ATP + CMP <=> ADP + CDP (R00512, EC 2.7.4.14). Catalysed by UMP-CMP kinase: Cmpk.
CDP <=> CMP. CDP + H2O <=> CMP + Orthophosphate (R00514, EC 3.6.1.5). Catalysed by apyrase: 113817837.
dCTP <=> dCMP. dCTP + H2O <=> dCMP + Diphosphate (R01668, EC 3.6.1.12). Catalysed by dCTP diphosphatase: 113811682.
UTP <=> UDP. UTP + H2O <=> UDP + Orthophosphate (R00159, EC 3.6.1.5). Catalysed by apyrase: 113817837.
dUDP <=> dUMP. ATP + dUMP <=> ADP + dUDP (R02098, EC 2.7.4.9). Catalysed by dTMP kinase: 113820947.
D-Proline <=> 1-Pyrroline-2-carboxylate. D-Proline + Oxygen <=> 1-Pyrroline-2-carboxylate + Hydrogen peroxide (R02894, EC 1.4.3.3). Catalysed by D-amino-acid oxidase: Daao2.
(S)-2,3,4,5-Tetrahydropyridine-2-carboxylate <=> L-Pipecolate. L-Pipecolate + Oxygen <=> (S)-2,3,4,5-Tetrahydropyridine-2-carboxylate + Hydrogen peroxide (R02204, EC 1.5.3.7). Catalysed by sarcosine oxidase / L-pipecolate oxidase: 113817851, 113821931, 113824411, 113827514, 138859292.
L-Serine <=> D-Serine (R00589, EC 5.1.1.18). Catalysed by serine racemase: 113802153, 113817416.
D-Serine <=> Pyruvate. D-Serine <=> Pyruvate + Ammonia (R00221, EC 4.3.1.18). Catalysed by D-serine ammonia-lyase: 113800848, 113804029.
L-Serine <=> Dehydroalanine. L-Serine <=> Dehydroalanine + H2O (R00590, EC 4.3.1.17). Catalysed by L-serine/L-threonine ammonia-lyase: 113827175.
L-Serine <=> L-Cysteine. L-Serine + Hydrogen sulfide <=> L-Cysteine + H2O (R00891, EC 4.2.1.22). Catalysed by cystathionine beta-synthase: Cbs.
L-Serine <=> 5,10-Methylenetetrahydromethanopterin. L-Serine + 5,6,7,8-Tetrahydromethanopterin <=> 5,10-Methylenetetrahydromethanopterin + Glycine + H2O (R09099, EC 2.1.2.1). Catalysed by glycine hydroxymethyltransferase: Shmt, 113821646.
UDP-N-acetyl-alpha-D-glucosamine <=> Chitin. UDP-N-acetyl-alpha-D-glucosamine + Chitin <=> UDP + Chitin (R02335, EC 2.4.1.16). Catalysed by chitin synthase: kkv (113819740).
Chitin <=> N-Acetyl-D-glucosamine. Chitin + H2O <=> N-Acetyl-D-glucosamine + Chitin (R01206, EC 3.2.1.14). Catalysed by chitinase: 113800666, 113800742, 113803089, 113803506, 113805539, 113805545, 113805547, 113808324, 113816726, 113817257, 113817258, 113817259, 113817260, 113817261, 113817262, 113817264, 113819046, 113819050, Cht7 (113819998), 113820846, 113822241, 113830447.
Chitin <=> Chitobiose. Chitin + H2O <=> Chitobiose + Chitin (R02334, EC 3.2.1.14). Catalysed by chitinase: 113800666, 113800742, 113803089, 113803506, 113805539, 113805545, 113805547, 113808324, 113816726, 113817257, 113817258, 113817259, 113817260, 113817261, 113817262, 113817264, 113819046, 113819050, Cht7, 113820846, 113822241, 113830447.
Chitobiose <=> N-Acetyl-D-glucosamine. Chitobiose + H2O <=> 2 N-Acetyl-D-glucosamine (R00022, EC 3.2.1.52). Catalysed by hexosaminidase: 113804791, 113810742, 113810833, 113811284, 113811684, 113811731, 113813424, 113821171, 113824355, 138863797.
Uroporphyrinogen I <=> Coproporphyrinogen I. Uroporphyrinogen I <=> Coproporphyrinogen I + 4 CO2 (R04972, EC 4.1.1.37). Catalysed by uroporphyrinogen decarboxylase: Urod.
Chlorophyllide <=> Chlorophyll a. Chlorophyll a + H2O <=> Chlorophyllide + Phytol (R05618, EC 3.1.1.14). Catalysed by chlorophyllase: 113808190, 113820612.
Heme <=> Biliverdin. Heme + 3 [Reduced NADPH---hemoprotein reductase] + 3 Oxygen <=> Biliverdin + CO + Fe2+ + 3 [Oxidized NADPH---hemoprotein reductase] + 3 H2O (R00311, EC 1.14.14.18). Catalysed by heme oxygenase 2: 113823598.
Heme <=> Cytochrome c. Cytochrome c <=> Apocytochrome c + Heme (R02480, EC 4.4.1.17). Catalysed by cytochrome c heme-lyase: 113807043, Cchl (113819030).
Heme <=> Heme O. Heme + H2O + trans,trans-Farnesyl diphosphate <=> Heme O + Diphosphate (R07411, EC 2.5.1.141). Catalysed by heme o synthase: 113809740.
Heme O <=> Heme A. Heme O + H2O + 2 Acceptor <=> Heme A + 2 Reduced acceptor (R07412, EC 1.17.99.9). Catalysed by heme a synthase: 113812230.
L-Proline <=> Hydroxyproline. L-Proline + 2-Oxoglutarate + Oxygen <=> Hydroxyproline + Succinate + CO2 (R01252, EC 1.14.11.2). Catalysed by prolyl 4-hydroxylase: 113803471, PH4alphaEFB (113819219), 113819833, 113825401, 138867922.
Hydroxyproline <=> L-1-Pyrroline-3-hydroxy-5-carboxylate. Hydroxyproline + Quinone <=> L-1-Pyrroline-3-hydroxy-5-carboxylate + Hydroquinone (R03295, EC 1.5.5.3). Catalysed by hydroxyproline dehydrogenase: 113809427.
alpha-D-Ribose 1-phosphate <=> D-Ribose 5-phosphate (R01057, EC 5.4.2.2, 5.4.2.7). Catalysed by phosphoglucomutase: 113809016, Pgm1; phosphoglucomutase / phosphopentomutase: 113805339, 113813040.
UMP <=> UTP. UTP + H2O <=> UMP + Diphosphate (R00662, EC 3.6.1.9). Catalysed by ectonucleotide pyrophosphatase/phosphodiesterase family member 1/3: 113801045, 113806994, 113814307, 113815012.
UMP <=> Uridine. UMP + H2O <=> Uridine + Orthophosphate (R00963, EC 3.1.3.5). Catalysed by 5'-nucleotidase: Nt5b.
UMP <=> Uridine. UTP + Uridine <=> UDP + UMP (R00967). Catalysed by uridine kinase: Uck, 113805442, 138866478.
UMP <=> Uridine. GTP + Uridine <=> GDP + UMP (R00968, EC 2.7.1.48). Catalysed by uridine kinase: Uck, 113805442, 138866478.
UMP <=> Uridine. ITP + Uridine <=> IDP + UMP (R00970). Catalysed by uridine kinase: Uck, 113805442, 138866478.
UMP <=> Uridine. dGTP + Uridine <=> dGDP + UMP (R01880). Catalysed by uridine kinase: Uck, 113805442, 138866478.
UMP <=> Uridine. dTTP + Uridine <=> dTDP + UMP (R02097). Catalysed by uridine kinase: Uck, 113805442, 138866478.
UMP <=> Uridine. dCTP + Uridine <=> dCDP + UMP (R02327). Catalysed by uridine kinase: Uck, 113805442, 138866478.
UMP <=> Uridine. dUTP + Uridine <=> dUDP + UMP (R02332). Catalysed by uridine kinase: Uck, 113805442, 138866478.
Riboflavin <=> FMN. FMN + H2O <=> Riboflavin + Orthophosphate (R00548, EC 3.1.3.2). Catalysed by low molecular weight phosphotyrosine protein phosphatase: 113818693; lysosomal acid phosphatase: 113827042.
FAD <=> FMN. FAD + H2O <=> AMP + FMN (R00160, EC 3.6.1.9). Catalysed by ectonucleotide pyrophosphatase/phosphodiesterase family member 1/3: 113801045, 113806994, 113814307, 113815012.
Thiamin diphosphate <=> Thiamin monophosphate. Thiamin diphosphate + H2O <=> Thiamin monophosphate + Orthophosphate (R00615, EC 3.6.1.15). Catalysed by nucleoside-triphosphatase: 113810628.
Thiamin diphosphate <=> Thiamin triphosphate. Thiamin diphosphate + ADP <=> Thiamin triphosphate + AMP (R11319, EC 2.7.4.3). Catalysed by adenylate kinase: Ak2, Ak1.
1-Phosphatidyl-D-myo-inositol <=> Inositol 1-phosphate. 1-Phosphatidyl-D-myo-inositol + H2O <=> Inositol 1-phosphate + 1,2-Diacyl-sn-glycerol (R03332, EC 3.1.4.11). Catalysed by phosphatidylinositol phospholipase C, gamma-1: sl; phosphatidylinositol phospholipase C, delta: 113808841; phosphatidylinositol phospholipase C, beta: norpA, Plc21C; phosphatidylinositol phospholipase C, epsilon: 113816314.
Inositol 1-phosphate <=> myo-Inositol. Inositol 1-phosphate + H2O <=> myo-Inositol + Orthophosphate (R01185, EC 3.1.3.25). Catalysed by myo-inositol-1(or 4)-monophosphatase: 113809763.
myo-Inositol + CDP-diacylglycerol <=> 1-Phosphatidyl-D-myo-inositol. CDP-diacylglycerol + myo-Inositol <=> CMP + 1-Phosphatidyl-D-myo-inositol (R01802, EC 2.7.8.11). Catalysed by CDP-diacylglycerol--inositol 3-phosphatidyltransferase: 113803172.
1-Phosphatidyl-D-myo-inositol <=> 1-Phosphatidyl-1D-myo-inositol 3-phosphate. ATP + 1-Phosphatidyl-D-myo-inositol <=> ADP + 1-Phosphatidyl-1D-myo-inositol 3-phosphate (R03362, EC 2.7.1.137, 2.7.1.154). Catalysed by phosphatidylinositol 3-kinase: Pi3K59F (113808559); phosphatidylinositol-4-phosphate 3-kinase: Pi3K68D (113819838).
